A KEGG organism pathway
Organism: Chlamydia trachomatis G/11222 (Prokaryotes > Bacteria > Chlamydiota > Chlamydia) (part 1 of 3)
Derived from the reference map by orthology, which does not show that the pathway is active here.

Reaction sequence 1
Step 1: Acetyl-[acyl-carrier protein] + Malonyl-[acyl-carrier protein] <=> Acetoacetyl-[acp]. Acetyl-[acyl-carrier protein] + Malonyl-[acyl-carrier protein] <=> Acetoacetyl-[acp] + CO2 + Acyl-carrier protein (R04355, EC 2.3.1.179). Catalysed by 3-oxoacyl-[acyl-carrier-protein] synthase II: G11222_04100.
Step 2: Acetoacetyl-[acp] <=> (3R)-3-Hydroxybutanoyl-[acyl-carrier protein]. (3R)-3-Hydroxybutanoyl-[acyl-carrier protein] + NADP+ <=> Acetoacetyl-[acp] + NADPH + H+ (R04533, EC 1.1.1.100). Catalysed by 3-oxoacyl-[acyl-carrier protein] reductase: fabG (G11222_01215).
Step 3: (3R)-3-Hydroxybutanoyl-[acyl-carrier protein] <=> But-2-enoyl-[acyl-carrier protein]. (3R)-3-Hydroxybutanoyl-[acyl-carrier protein] <=> But-2-enoyl-[acyl-carrier protein] + H2O (R04428, EC 4.2.1.59). Catalysed by 3-hydroxyacyl-[acyl-carrier-protein] dehydratase: fabZ (G11222_02800).
Step 4: But-2-enoyl-[acyl-carrier protein] <=> Butyryl-[acp]. Butyryl-[acp] + NAD+ <=> But-2-enoyl-[acyl-carrier protein] + NADH + H+ (R04429, EC 1.3.1.9). Catalysed by enoyl-[acyl-carrier protein] reductase I: G11222_00545. Alternatively: Butyryl-[acp] + NADP+ <=> But-2-enoyl-[acyl-carrier protein] + NADPH + H+ (R04430, EC 1.3.1.10). Catalysed by enoyl-[acyl-carrier protein] reductase I: G11222_00545.
Step 5: Butyryl-[acp] + Malonyl-[acyl-carrier protein] <=> 3-Oxohexanoyl-[acp]. Butyryl-[acp] + Malonyl-[acyl-carrier protein] <=> 3-Oxohexanoyl-[acp] + CO2 + Acyl-carrier protein (R04952, EC 2.3.1.179). Catalysed by 3-oxoacyl-[acyl-carrier-protein] synthase II: G11222_04100.
Step 6: 3-Oxohexanoyl-[acp] <=> (3R)-3-Hydroxyhexanoyl-[acyl-carrier protein]. (3R)-3-Hydroxyhexanoyl-[acyl-carrier protein] + NADP+ <=> 3-Oxohexanoyl-[acp] + NADPH + H+ (R04953, EC 1.1.1.100). Catalysed by 3-oxoacyl-[acyl-carrier protein] reductase: fabG.
Step 7: (3R)-3-Hydroxyhexanoyl-[acyl-carrier protein] <=> trans-Hex-2-enoyl-[acp]. (3R)-3-Hydroxyhexanoyl-[acyl-carrier protein] <=> trans-Hex-2-enoyl-[acp] + H2O (R04954, EC 4.2.1.59). Catalysed by 3-hydroxyacyl-[acyl-carrier-protein] dehydratase: fabZ.
Step 8: trans-Hex-2-enoyl-[acp] <=> Hexanoyl-[acp]. Hexanoyl-[acp] + NAD+ <=> trans-Hex-2-enoyl-[acp] + NADH + H+ (R04955, EC 1.3.1.9). Catalysed by enoyl-[acyl-carrier protein] reductase I: G11222_00545. Alternatively: Hexanoyl-[acp] + NADP+ <=> trans-Hex-2-enoyl-[acp] + NADPH + H+ (R04956, EC 1.3.1.10). Catalysed by enoyl-[acyl-carrier protein] reductase I: G11222_00545.
Step 9: Hexanoyl-[acp] + Malonyl-[acyl-carrier protein] <=> 3-Oxooctanoyl-[acp]. Hexanoyl-[acp] + Malonyl-[acyl-carrier protein] <=> 3-Oxooctanoyl-[acp] + CO2 + Acyl-carrier protein (R04957, EC 2.3.1.179). Catalysed by 3-oxoacyl-[acyl-carrier-protein] synthase II: G11222_04100.
Step 10: 3-Oxooctanoyl-[acp] <=> (3R)-3-Hydroxyoctanoyl-[acyl-carrier protein]. (3R)-3-Hydroxyoctanoyl-[acyl-carrier protein] + NADP+ <=> 3-Oxooctanoyl-[acp] + NADPH + H+ (R04536, EC 1.1.1.100). Catalysed by 3-oxoacyl-[acyl-carrier protein] reductase: fabG.
Step 11: (3R)-3-Hydroxyoctanoyl-[acyl-carrier protein] <=> trans-Oct-2-enoyl-[acp]. (3R)-3-Hydroxyoctanoyl-[acyl-carrier protein] <=> trans-Oct-2-enoyl-[acp] + H2O (R04537, EC 4.2.1.59). Catalysed by 3-hydroxyacyl-[acyl-carrier-protein] dehydratase: fabZ.
Step 12: trans-Oct-2-enoyl-[acp] <=> Octanoyl-[acp]. Octanoyl-[acp] + NAD+ <=> trans-Oct-2-enoyl-[acp] + NADH + H+ (R04958, EC 1.3.1.9). Catalysed by enoyl-[acyl-carrier protein] reductase I: G11222_00545. Alternatively: Octanoyl-[acp] + NADP+ <=> trans-Oct-2-enoyl-[acp] + NADPH + H+ (R04959, EC 1.3.1.10). Catalysed by enoyl-[acyl-carrier protein] reductase I: G11222_00545.
Step 13: Octanoyl-[acp] + Malonyl-[acyl-carrier protein] <=> 3-Oxodecanoyl-[acp]. Octanoyl-[acp] + Malonyl-[acyl-carrier protein] <=> 3-Oxodecanoyl-[acp] + CO2 + Acyl-carrier protein (R04960, EC 2.3.1.179). Catalysed by 3-oxoacyl-[acyl-carrier-protein] synthase II: G11222_04100.
Step 14: 3-Oxodecanoyl-[acp] <=> (3R)-3-Hydroxydecanoyl-[acyl-carrier protein]. (3R)-3-Hydroxydecanoyl-[acyl-carrier protein] + NADP+ <=> 3-Oxodecanoyl-[acp] + NADPH (R04534, EC 1.1.1.100). Catalysed by 3-oxoacyl-[acyl-carrier protein] reductase: fabG.
Step 15: (3R)-3-Hydroxydecanoyl-[acyl-carrier protein] <=> trans-Dec-2-enoyl-[acp]. (3R)-3-Hydroxydecanoyl-[acyl-carrier protein] <=> trans-Dec-2-enoyl-[acp] + H2O (R04535, EC 4.2.1.59). Catalysed by 3-hydroxyacyl-[acyl-carrier-protein] dehydratase: fabZ.
Step 16: trans-Dec-2-enoyl-[acp] <=> Decanoyl-[acp]. Decanoyl-[acp] + NAD+ <=> trans-Dec-2-enoyl-[acp] + NADH + H+ (R04961, EC 1.3.1.9). Catalysed by enoyl-[acyl-carrier protein] reductase I: G11222_00545. Alternatively: Decanoyl-[acp] + NADP+ <=> trans-Dec-2-enoyl-[acp] + NADPH + H+ (R04962, EC 1.3.1.10). Catalysed by enoyl-[acyl-carrier protein] reductase I: G11222_00545.
Step 17: Decanoyl-[acp] + Malonyl-[acyl-carrier protein] <=> 3-Oxododecanoyl-[acp]. Decanoyl-[acp] + Malonyl-[acyl-carrier protein] <=> 3-Oxododecanoyl-[acp] + CO2 + Acyl-carrier protein (R04963, EC 2.3.1.179). Catalysed by 3-oxoacyl-[acyl-carrier-protein] synthase II: G11222_04100.
Step 18: 3-Oxododecanoyl-[acp] <=> (3R)-3-Hydroxydodecanoyl-[acyl-carrier protein]. (3R)-3-Hydroxydodecanoyl-[acyl-carrier protein] + NADP+ <=> 3-Oxododecanoyl-[acp] + NADPH + H+ (R04964, EC 1.1.1.100). Catalysed by 3-oxoacyl-[acyl-carrier protein] reductase: fabG.
Step 19: (3R)-3-Hydroxydodecanoyl-[acyl-carrier protein] <=> trans-Dodec-2-enoyl-[acp]. (3R)-3-Hydroxydodecanoyl-[acyl-carrier protein] <=> trans-Dodec-2-enoyl-[acp] + H2O (R04965, EC 4.2.1.59). Catalysed by 3-hydroxyacyl-[acyl-carrier-protein] dehydratase: fabZ.
Step 20: trans-Dodec-2-enoyl-[acp] <=> Dodecanoyl-[acyl-carrier protein]. Dodecanoyl-[acyl-carrier protein] + NAD+ <=> trans-Dodec-2-enoyl-[acp] + NADH + H+ (R04724, EC 1.3.1.9). Catalysed by enoyl-[acyl-carrier protein] reductase I: G11222_00545. Alternatively: Dodecanoyl-[acyl-carrier protein] + NADP+ <=> trans-Dodec-2-enoyl-[acp] + NADPH + H+ (R04725, EC 1.3.1.10). Catalysed by enoyl-[acyl-carrier protein] reductase I: G11222_00545.
Step 21: Dodecanoyl-[acyl-carrier protein] + Malonyl-[acyl-carrier protein] <=> 3-Oxotetradecanoyl-[acp]. Dodecanoyl-[acyl-carrier protein] + Malonyl-[acyl-carrier protein] <=> 3-Oxotetradecanoyl-[acp] + CO2 + Acyl-carrier protein (R04726, EC 2.3.1.179). Catalysed by 3-oxoacyl-[acyl-carrier-protein] synthase II: G11222_04100.
Step 22: 3-Oxotetradecanoyl-[acp] <=> (3R)-3-Hydroxytetradecanoyl-[acyl-carrier protein]. (3R)-3-Hydroxytetradecanoyl-[acyl-carrier protein] + NADP+ <=> 3-Oxotetradecanoyl-[acp] + NADPH + H+ (R04566, EC 1.1.1.100). Catalysed by 3-oxoacyl-[acyl-carrier protein] reductase: fabG.
Step 23: (3R)-3-Hydroxytetradecanoyl-[acyl-carrier protein] <=> trans-Tetradec-2-enoyl-[acp]. (3R)-3-Hydroxytetradecanoyl-[acyl-carrier protein] <=> trans-Tetradec-2-enoyl-[acp] + H2O (R04568, EC 4.2.1.59). Catalysed by 3-hydroxyacyl-[acyl-carrier-protein] dehydratase: fabZ.
Step 24: trans-Tetradec-2-enoyl-[acp] <=> Tetradecanoyl-[acp]. Tetradecanoyl-[acp] + NAD+ <=> trans-Tetradec-2-enoyl-[acp] + NADH + H+ (R04966, EC 1.3.1.9). Catalysed by enoyl-[acyl-carrier protein] reductase I: G11222_00545. Alternatively: Tetradecanoyl-[acp] + NADP+ <=> trans-Tetradec-2-enoyl-[acp] + NADPH + H+ (R04967, EC 1.3.1.10). Catalysed by enoyl-[acyl-carrier protein] reductase I: G11222_00545.
Step 25: Tetradecanoyl-[acp] + Malonyl-[acyl-carrier protein] <=> 3-Oxohexadecanoyl-[acp]. Tetradecanoyl-[acp] + Malonyl-[acyl-carrier protein] <=> 3-Oxohexadecanoyl-[acp] + CO2 + Acyl-carrier protein (R04968, EC 2.3.1.179). Catalysed by 3-oxoacyl-[acyl-carrier-protein] synthase II: G11222_04100.
Step 26: 3-Oxohexadecanoyl-[acp] <=> (3R)-3-Hydroxypalmitoyl-[acyl-carrier protein]. (3R)-3-Hydroxypalmitoyl-[acyl-carrier protein] + NADP+ <=> 3-Oxohexadecanoyl-[acp] + NADPH + H+ (R04543, EC 1.1.1.100). Catalysed by 3-oxoacyl-[acyl-carrier protein] reductase: fabG.
Step 27: (3R)-3-Hydroxypalmitoyl-[acyl-carrier protein] <=> trans-Hexadec-2-enoyl-[acp]. (3R)-3-Hydroxypalmitoyl-[acyl-carrier protein] <=> trans-Hexadec-2-enoyl-[acp] + H2O (R04544, EC 4.2.1.59). Catalysed by 3-hydroxyacyl-[acyl-carrier-protein] dehydratase: fabZ.
Step 28: trans-Hexadec-2-enoyl-[acp] <=> Hexadecanoyl-[acp]. Hexadecanoyl-[acp] + NAD+ <=> trans-Hexadec-2-enoyl-[acp] + NADH + H+ (R04969, EC 1.3.1.9). Catalysed by enoyl-[acyl-carrier protein] reductase I: G11222_00545. Alternatively: Hexadecanoyl-[acp] + NADP+ <=> trans-Hexadec-2-enoyl-[acp] + NADPH + H+ (R04970, EC 1.3.1.10). Catalysed by enoyl-[acyl-carrier protein] reductase I: G11222_00545.

Reaction sequence 2
Step 1: beta-D-Glucose 6-phosphate <=> D-Glucono-1,5-lactone 6-phosphate. beta-D-Glucose 6-phosphate + NADP+ <=> D-Glucono-1,5-lactone 6-phosphate + NADPH + H+ (R02736, EC 1.1.1.363, 1.1.1.49). Catalysed by glucose-6-phosphate 1-dehydrogenase: G11222_00950. Alternatively: beta-D-Glucose 6-phosphate + NAD+ <=> D-Glucono-1,5-lactone 6-phosphate + NADH + H+ (R10907, EC 1.1.1.363). Catalysed by glucose-6-phosphate 1-dehydrogenase: G11222_00950.
Step 2: D-Glucono-1,5-lactone 6-phosphate <=> 6-Phospho-D-gluconate. D-Glucono-1,5-lactone 6-phosphate + H2O <=> 6-Phospho-D-gluconate (R02035, EC 3.1.1.31). Catalysed by 6-phosphogluconolactonase: G11222_00955.
Step 3: 6-Phospho-D-gluconate <=> D-Ribulose 5-phosphate. 6-Phospho-D-gluconate + NADP+ <=> D-Ribulose 5-phosphate + CO2 + NADPH + H+ (R01528, EC 1.1.1.44). Catalysed by 6-phosphogluconate dehydrogenase: G11222_00330. Alternatively: 6-Phospho-D-gluconate + NAD+ <=> D-Ribulose 5-phosphate + CO2 + NADH + H+ (R10221, EC 1.1.1.343). Catalysed by 6-phosphogluconate dehydrogenase: G11222_00330.
Step 4: D-Ribulose 5-phosphate <=> D-Xylulose 5-phosphate (R01529, EC 5.1.3.1). Catalysed by ribulose-phosphate 3-epimerase: G11222_00630.
Step 5: From the product of step 3: D-Ribulose 5-phosphate <=> D-Ribose 5-phosphate. D-Ribose 5-phosphate <=> D-Ribulose 5-phosphate (R01056, EC 5.3.1.6). Catalysed by ribose 5-phosphate isomerase A: G11222_01090.
Step 6: D-Ribose 5-phosphate + D-Xylulose 5-phosphate <=> Sedoheptulose 7-phosphate + D-Glyceraldehyde 3-phosphate. Sedoheptulose 7-phosphate + D-Glyceraldehyde 3-phosphate <=> D-Ribose 5-phosphate + D-Xylulose 5-phosphate (R01641, EC 2.2.1.1). Catalysed by transketolase: G11222_03995.
Step 7: Sedoheptulose 7-phosphate + D-Glyceraldehyde 3-phosphate <=> D-Erythrose 4-phosphate + D-Fructose 6-phosphate (R08575, EC 2.2.1.2). Catalysed by transaldolase: G11222_01600.
Step 8: D-Erythrose 4-phosphate + D-Xylulose 5-phosphate <=> D-Fructose 6-phosphate + D-Glyceraldehyde 3-phosphate. D-Fructose 6-phosphate + D-Glyceraldehyde 3-phosphate <=> D-Erythrose 4-phosphate + D-Xylulose 5-phosphate (R01067, EC 2.2.1.1). Catalysed by transketolase: G11222_03995.
Step 9: D-Fructose 6-phosphate <=> alpha-D-Glucose 6-phosphate. alpha-D-Glucose 6-phosphate <=> D-Fructose 6-phosphate (R13199, EC 5.3.1.9). Catalysed by glucose-6-phosphate isomerase: pgi (G11222_01950).
Step 10: alpha-D-Glucose 6-phosphate <=> beta-D-Glucose 6-phosphate (R02739, EC 5.3.1.9). Catalysed by glucose-6-phosphate isomerase: pgi.

Reaction sequence 3
Step 1: L-Glutamate <=> L-Glutamyl-tRNA(Glu). tRNA(Glu) + L-Glutamate + ATP <=> L-Glutamyl-tRNA(Glu) + Diphosphate + AMP (R05578, EC 6.1.1.17). Catalysed by glutamyl-tRNA synthetase: gltX (G11222_02320).
Step 2: L-Glutamyl-tRNA(Glu) <=> (S)-4-Amino-5-oxopentanoate. L-Glutamyl-tRNA(Glu) + NADPH + H+ <=> (S)-4-Amino-5-oxopentanoate + tRNA(Glu) + NADP+ (R04109, EC 1.2.1.70). Catalysed by glutamyl-tRNA reductase: hemA (G11222_03515).
Step 3: (S)-4-Amino-5-oxopentanoate <=> 5-Aminolevulinate. 5-Aminolevulinate <=> (S)-4-Amino-5-oxopentanoate (R02272, EC 5.4.3.8). Catalysed by glutamate-1-semialdehyde 2,1-aminomutase: G11222_01075.
Step 4: 5-Aminolevulinate <=> Porphobilinogen. 2 5-Aminolevulinate <=> Porphobilinogen + 2 H2O (R00036, EC 4.2.1.24). Catalysed by porphobilinogen synthase: G11222_03350.
Step 5: Porphobilinogen <=> Hydroxymethylbilane. 4 Porphobilinogen + H2O <=> Hydroxymethylbilane + 4 Ammonia (R00084, EC 2.5.1.61). Catalysed by hydroxymethylbilane synthase: G11222_01535.
Step 6: Hydroxymethylbilane <=> Uroporphyrinogen III. Hydroxymethylbilane <=> Uroporphyrinogen III + H2O (R03165, EC 4.2.1.75). Catalysed by uroporphyrinogen-III synthase: hemD (G11222_02250).
Step 7: Uroporphyrinogen III <=> Coproporphyrinogen III. Uroporphyrinogen III <=> Coproporphyrinogen III + 4 CO2 (R03197, EC 4.1.1.37). Catalysed by uroporphyrinogen decarboxylase: hemE (G11222_03975).
Step 8: Coproporphyrinogen III <=> Protoporphyrinogen IX. Coproporphyrinogen III + 2 S-Adenosyl-L-methionine <=> Protoporphyrinogen IX + 2 CO2 + 2 L-Methionine + 2 5'-Deoxyadenosine (R06895, EC 1.3.98.3). Catalysed by oxygen-independent coproporphyrinogen III oxidase: G11222_03970.
Step 9: Protoporphyrinogen IX <=> Protoporphyrin. Protoporphyrinogen IX + 3 Oxygen <=> Protoporphyrin + 3 Hydrogen peroxide (R03222, EC 1.3.3.4). Catalysed by protoporphyrinogen/coproporphyrinogen III oxidase: G11222_03965.
Step 10: Protoporphyrin <=> Heme. Protoporphyrin + Fe2+ <=> Heme + 2 H+ (R00310, EC 4.98.1.1). Catalysed by protoporphyrin/coproporphyrin ferrochelatase: hemH (G11222_02555).

Reaction sequence 4 (genes listed for only part of it)
Step 1: GTP <=> 2,5-Diamino-6-(5-phospho-D-ribosylamino)pyrimidin-4(3H)-one. GTP + 4 H2O <=> Formate + 2,5-Diamino-6-(5-phospho-D-ribosylamino)pyrimidin-4(3H)-one + 2 Orthophosphate (R00425, EC 3.5.4.25). Catalysed by 3,4-dihydroxy 2-butanone 4-phosphate synthase / GTP cyclohydrolase II: G11222_03890.
Step 2: 2,5-Diamino-6-(5-phospho-D-ribosylamino)pyrimidin-4(3H)-one <=> Dihydroneopterin phosphate. 2,5-Diamino-6-(5-phospho-D-ribosylamino)pyrimidin-4(3H)-one <=> Dihydroneopterin phosphate + H2O (R11072, EC 4.2.1.160). Catalysed by 2,5-diamino-6-(5-phospho-D-ribosylamino)pyrimidin-4(3H)-one isomerase/dehydratase: G11222_01680.
Step 3: Dihydroneopterin phosphate <=> 7,8-Dihydroneopterin. Reaction R04621. No gene is listed for this step.
Step 4: 7,8-Dihydroneopterin <=> 6-(Hydroxymethyl)-7,8-dihydropterin. 7,8-Dihydroneopterin <=> Glycolaldehyde + 6-(Hydroxymethyl)-7,8-dihydropterin (R03504, EC 4.1.2.25). Catalysed by 7,8-dihydroneopterin aldolase/epimerase/oxygenase: G11222_03245.
Step 5: 6-(Hydroxymethyl)-7,8-dihydropterin <=> 6-Hydroxymethyl-7,8-dihydropterin diphosphate. ATP + 6-(Hydroxymethyl)-7,8-dihydropterin <=> AMP + 6-Hydroxymethyl-7,8-dihydropterin diphosphate (R03503, EC 2.7.6.3). Catalysed by 2-amino-4-hydroxy-6-hydroxymethyldihydropteridine diphosphokinase / dihydropteroate synthase: G11222_03240.
Step 6: From the product of step 4: 6-(Hydroxymethyl)-7,8-dihydropterin <=> Dihydropteroate. 6-(Hydroxymethyl)-7,8-dihydropterin + 4-Aminobenzoate <=> Dihydropteroate + H2O (R03066, EC 2.5.1.15). Catalysed by 2-amino-4-hydroxy-6-hydroxymethyldihydropteridine diphosphokinase / dihydropteroate synthase: G11222_03240.
Step 7: From the product of step 5: 6-Hydroxymethyl-7,8-dihydropterin diphosphate <=> Dihydropteroate. 6-Hydroxymethyl-7,8-dihydropterin diphosphate + 4-Aminobenzoate <=> Diphosphate + Dihydropteroate (R03067, EC 2.5.1.15). Catalysed by 2-amino-4-hydroxy-6-hydroxymethyldihydropteridine diphosphokinase / dihydropteroate synthase: G11222_03240.
Step 8: Dihydropteroate <=> Dihydrofolate. ATP + Dihydropteroate + L-Glutamate <=> ADP + Orthophosphate + Dihydrofolate (R02237, EC 6.3.2.12, 6.3.2.17). Catalysed by dihydrofolate synthase / folylpolyglutamate synthase: G11222_03230.
Step 9: Dihydrofolate <=> Tetrahydrofolate. Tetrahydrofolate + NAD+ <=> Dihydrofolate + NADH + H+ (R00936, EC 1.5.1.3). Catalysed by dihydrofolate reductase: G11222_03235. Alternatively: Tetrahydrofolate + NADP+ <=> Dihydrofolate + NADPH + H+ (R00939, EC 1.5.1.3). Catalysed by dihydrofolate reductase: G11222_03235.

Reaction sequence 5
Step 1: ADP <=> dADP. dADP + Thioredoxin disulfide + H2O <=> Thioredoxin + ADP (R02017, EC 1.17.4.1). Catalysed by ribonucleoside-diphosphate reductase alpha chain: G11222_04425; ribonucleoside-diphosphate reductase beta chain: G11222_04430.
Step 2: dADP <=> dATP. ATP + dADP <=> ADP + dATP (R01137, EC 2.7.4.6). Catalysed by nucleoside-diphosphate kinase: ndk (G11222_02640).
Step 3: New starting compound: GDP <=> dGDP. dGDP + Thioredoxin disulfide + H2O <=> GDP + Thioredoxin (R02019, EC 1.17.4.1). Catalysed by ribonucleoside-diphosphate reductase alpha chain: G11222_04425; ribonucleoside-diphosphate reductase beta chain: G11222_04430.
Step 4: dGDP <=> dGTP. ATP + dGDP <=> ADP + dGTP (R01857, EC 2.7.4.6). Catalysed by nucleoside-diphosphate kinase: ndk.
Step 5: New starting compound: CDP <=> dCDP. dCDP + Thioredoxin disulfide + H2O <=> Thioredoxin + CDP (R02024, EC 1.17.4.1). Catalysed by ribonucleoside-diphosphate reductase alpha chain: G11222_04425; ribonucleoside-diphosphate reductase beta chain: G11222_04430.
Step 6: dCDP <=> dCTP. ATP + dCDP <=> ADP + dCTP (R02326, EC 2.7.4.6). Catalysed by nucleoside-diphosphate kinase: ndk.
Step 7: New starting compound: UDP <=> dUDP. dUDP + Thioredoxin disulfide + H2O <=> Thioredoxin + UDP (R02018, EC 1.17.4.1). Catalysed by ribonucleoside-diphosphate reductase alpha chain: G11222_04425; ribonucleoside-diphosphate reductase beta chain: G11222_04430.
Step 8: dUDP <=> dUTP. ATP + dUDP <=> ADP + dUTP (R02331, EC 2.7.4.6). Catalysed by nucleoside-diphosphate kinase: ndk.

Reaction sequence 6
Step 1: Phosphoenolpyruvate + D-Erythrose 4-phosphate <=> 2-Dehydro-3-deoxy-D-arabino-heptonate 7-phosphate. Phosphoenolpyruvate + D-Erythrose 4-phosphate + H2O <=> 2-Dehydro-3-deoxy-D-arabino-heptonate 7-phosphate + Orthophosphate (R01826, EC 2.5.1.54). Catalysed by 3-deoxy-7-phosphoheptulonate synthase: G11222_01970.
Step 2: 2-Dehydro-3-deoxy-D-arabino-heptonate 7-phosphate <=> 3-Dehydroquinate. 2-Dehydro-3-deoxy-D-arabino-heptonate 7-phosphate <=> 3-Dehydroquinate + Orthophosphate (R03083, EC 4.2.3.4). Catalysed by 3-dehydroquinate synthase: aroB (G11222_01910).
Step 3: 3-Dehydroquinate <=> 3-Dehydroshikimate. 3-Dehydroquinate <=> 3-Dehydroshikimate + H2O (R03084, EC 4.2.1.10). Catalysed by 3-dehydroquinate dehydratase / shikimate dehydrogenase: aroDE (G11222_01915).
Step 4: 3-Dehydroshikimate <=> Shikimate. Shikimate + NADP+ <=> 3-Dehydroshikimate + NADPH + H+ (R02413, EC 1.1.1.25). Catalysed by 3-dehydroquinate dehydratase / shikimate dehydrogenase: aroDE.
Step 5: Shikimate <=> Shikimate 3-phosphate. ATP + Shikimate <=> ADP + Shikimate 3-phosphate (R02412, EC 2.7.1.71). Catalysed by shikimate kinase: G11222_01900.
Step 6: Shikimate 3-phosphate <=> 5-O-(1-Carboxyvinyl)-3-phosphoshikimate. Phosphoenolpyruvate + Shikimate 3-phosphate <=> Orthophosphate + 5-O-(1-Carboxyvinyl)-3-phosphoshikimate (R03460, EC 2.5.1.19). Catalysed by 3-phosphoshikimate 1-carboxyvinyltransferase: G11222_01895.
Step 7: 5-O-(1-Carboxyvinyl)-3-phosphoshikimate <=> Chorismate. 5-O-(1-Carboxyvinyl)-3-phosphoshikimate <=> Chorismate + Orthophosphate (R01714, EC 4.2.3.5). Catalysed by chorismate synthase: G11222_01905.

Reaction sequence 7
Step 1: Glycerone phosphate <=> D-Glyceraldehyde 3-phosphate. D-Glyceraldehyde 3-phosphate <=> Glycerone phosphate (R01015, EC 5.3.1.1). Catalysed by triosephosphate isomerase (TIM): tpiA (G11222_01685).
Step 2: D-Glyceraldehyde 3-phosphate <=> 3-Phospho-D-glyceroyl phosphate. D-Glyceraldehyde 3-phosphate + Orthophosphate + NAD+ <=> 3-Phospho-D-glyceroyl phosphate + NADH + H+ (R01061, EC 1.2.1.12). Catalysed by glyceraldehyde 3-phosphate dehydrogenase (phosphorylating): G11222_02665.
Step 3: 3-Phospho-D-glyceroyl phosphate <=> 3-Phospho-D-glycerate. ATP + 3-Phospho-D-glycerate <=> ADP + 3-Phospho-D-glyceroyl phosphate (R01512, EC 2.7.2.3). Catalysed by phosphoglycerate kinase: pgk (G11222_03690).
Step 4: 3-Phospho-D-glycerate <=> 2-Phospho-D-glycerate. 2-Phospho-D-glycerate <=> 3-Phospho-D-glycerate (R01518, EC 5.4.2.11). Catalysed by 2,3-bisphosphoglycerate-dependent phosphoglycerate mutase: G11222_03840.
Step 5: 2-Phospho-D-glycerate <=> Phosphoenolpyruvate. 2-Phospho-D-glycerate <=> Phosphoenolpyruvate + H2O (R00658, EC 4.2.1.11). Catalysed by enolase 1/2/3: eno (G11222_03095).
Step 6: Phosphoenolpyruvate <=> Pyruvate. ATP + Pyruvate <=> ADP + Phosphoenolpyruvate (R00200, EC 2.7.1.40). Catalysed by pyruvate kinase: G11222_01710.

Reaction sequence 8
Step 1: UMP <=> UDP. ATP + UMP <=> ADP + UDP (R00158, EC 2.7.4.22). Catalysed by uridylate kinase: pyrH (G11222_03600).
Step 2: UDP <=> UTP. ATP + UDP <=> ADP + UTP (R00156, EC 2.7.4.6). Catalysed by nucleoside-diphosphate kinase: ndk.
Step 3: UTP <=> CTP. ATP + UTP + Ammonia <=> ADP + Orthophosphate + CTP (R00571, EC 6.3.4.2). Catalysed by CTP synthase: pyrG (G11222_00940). Alternatively: ATP + UTP + L-Glutamine + H2O <=> ADP + Orthophosphate + CTP + L-Glutamate (R00573, EC 6.3.4.2). Catalysed by CTP synthase: pyrG.
Step 4: CTP <=> CDP. ATP + CDP <=> ADP + CTP (R00570, EC 2.7.4.6). Catalysed by nucleoside-diphosphate kinase: ndk.

Reaction sequence 9 (genes listed for only part of it)
Step 1: Acetyl-CoA <=> Malonyl-CoA. ATP + Acetyl-CoA + HCO3- <=> ADP + Orthophosphate + Malonyl-CoA (R00742, EC 6.4.1.2). Catalysed by acetyl-CoA carboxylase, biotin carboxylase subunit: G11222_00645; acetyl-CoA carboxylase carboxyl transferase subunit alpha: G11222_01360; acetyl-CoA carboxylase carboxyl transferase subunit beta: G11222_01505; acetyl-CoA carboxylase biotin carboxyl carrier protein: G11222_00640.
Step 2: Malonyl-CoA <=> Malonyl-[acyl-carrier protein]. Malonyl-CoA + Acyl-carrier protein <=> CoA + Malonyl-[acyl-carrier protein] (R01626, EC 2.3.1.39). Catalysed by [acyl-carrier-protein] S-malonyltransferase: G11222_01220.
Step 3: From the substrate of step 1: Acetyl-CoA <=> Acetyl-[acyl-carrier protein]. Reaction R01624. No gene is listed for this step.
Step 4: Acetyl-[acyl-carrier protein] + Malonyl-[acyl-carrier protein] <=> Acetoacetyl-[acp]. Reaction R04355 (G11222_04100), as in step 1 of reaction sequence 1.
- Alternative to steps 3-4: Acetyl-CoA + Malonyl-[acyl-carrier protein] <=> Acetoacetyl-[acp]. Acetyl-CoA + Malonyl-[acyl-carrier protein] <=> Acetoacetyl-[acp] + CoA + CO2 (R10707, EC 2.3.1.180). Catalysed by 3-oxoacyl-[acyl-carrier-protein] synthase III: G11222_01225.

Reaction sequence 10
Step 1: D-Fructose 6-phosphate <=> D-Glucosamine 6-phosphate. L-Glutamine + D-Fructose 6-phosphate <=> L-Glutamate + D-Glucosamine 6-phosphate (R00768, EC 2.6.1.16). Catalysed by glutamine---fructose-6-phosphate transaminase (isomerizing): G11222_04365.
Step 2: D-Glucosamine 6-phosphate <=> alpha-D-Glucosamine 1-phosphate. alpha-D-Glucosamine 1-phosphate <=> D-Glucosamine 6-phosphate (R02060, EC 5.4.2.10). Catalysed by phosphoglucosamine mutase: glmM (G11222_04360).
Step 3: alpha-D-Glucosamine 1-phosphate <=> N-Acetyl-alpha-D-glucosamine 1-phosphate. Acetyl-CoA + alpha-D-Glucosamine 1-phosphate <=> CoA + N-Acetyl-alpha-D-glucosamine 1-phosphate (R05332, EC 2.3.1.157). Catalysed by glucosamine-1-phosphate N-acetyltransferase: G11222_03325.
Step 4: N-Acetyl-alpha-D-glucosamine 1-phosphate <=> UDP-N-acetyl-alpha-D-glucosamine. UTP + N-Acetyl-alpha-D-glucosamine 1-phosphate <=> Diphosphate + UDP-N-acetyl-alpha-D-glucosamine (R00416, EC 2.7.7.23). Catalysed by UDP-N-acetylglucosamine/UDP-N-acetylgalactosamine diphosphorylase: G11222_03805.

Reaction sequence 11
Step 1: Phosphatidate <=> CDP-diacylglycerol. CTP + Phosphatidate <=> Diphosphate + CDP-diacylglycerol (R01799, EC 2.7.7.41). Catalysed by phosphatidate cytidylyltransferase: G11222_02360.
Step 2: CDP-diacylglycerol <=> Phosphatidylserine. CDP-diacylglycerol + L-Serine <=> CMP + Phosphatidylserine (R01800, EC 2.7.8.8). Catalysed by CDP-diacylglycerol---serine O-phosphatidyltransferase: G11222_04420.
Step 3: Phosphatidylserine <=> Phosphatidylethanolamine. Phosphatidylserine <=> Phosphatidylethanolamine + CO2 (R02055, EC 4.1.1.65). Catalysed by phosphatidylserine decarboxylase: G11222_03720.

Reaction sequence 12 (genes listed for only part of it)
Step 1: D-Glucose 1-phosphate <=> UDP-glucose. Reaction R00289. No gene is listed for this step.
Step 2: UDP-glucose <=> Amylose. Reaction R00292. No gene is listed for this step.
Step 3: From the substrate of step 1: D-Glucose 1-phosphate <=> ADP-glucose. ATP + D-Glucose 1-phosphate <=> Diphosphate + ADP-glucose (R00948, EC 2.7.7.27). Catalysed by glucose-1-phosphate adenylyltransferase: G11222_02575.
Step 4: ADP-glucose <=> Amylose. ADP-glucose + Amylose <=> ADP + Amylose (R02421, EC 2.4.1.21). Catalysed by starch synthase: glgA (G11222_04260).
Step 5: Amylose <=> Starch (R02110, EC 2.4.1.18). Catalysed by 1,4-alpha-glucan branching enzyme: G11222_04645.

Reaction sequence 13 (genes listed for only part of it)
Step 1: CO2 + D-Ribulose 1,5-bisphosphate <=> 3-Phospho-D-glycerate. Reaction R00024. No gene is listed for this step.
Step 2: 3-Phospho-D-glycerate <=> 3-Phospho-D-glyceroyl phosphate. Reaction R01512 (pgk), as in step 3 of reaction sequence 7.
Step 3: 3-Phospho-D-glyceroyl phosphate <=> D-Glyceraldehyde 3-phosphate. Reaction R01061 (G11222_02665), as in step 2 of reaction sequence 7.
Step 4: D-Glyceraldehyde 3-phosphate <=> Glycerone phosphate. Reaction R01015 (tpiA), as in step 1 of reaction sequence 7.
Step 5: D-Glyceraldehyde 3-phosphate + Glycerone phosphate <=> D-Fructose 1,6-bisphosphate. D-Fructose 1,6-bisphosphate <=> Glycerone phosphate + D-Glyceraldehyde 3-phosphate (R01068, EC 4.1.2.13). Catalysed by fructose-bisphosphate aldolase, class I: G11222_01100.
Step 6: D-Fructose 1,6-bisphosphate <=> D-Fructose 6-phosphate. Reaction R00762. No gene is listed for this step.
Step 7: D-Fructose 6-phosphate + D-Glyceraldehyde 3-phosphate <=> D-Erythrose 4-phosphate + D-Xylulose 5-phosphate. Reaction R01067 (G11222_03995), as in step 8 of reaction sequence 2.
Step 8: D-Erythrose 4-phosphate + Glycerone phosphate <=> Sedoheptulose 1,7-bisphosphate. Sedoheptulose 1,7-bisphosphate <=> Glycerone phosphate + D-Erythrose 4-phosphate (R01829, EC 4.1.2.13). Catalysed by fructose-bisphosphate aldolase, class I: G11222_01100.
Step 9: From the product of step 7: D-Erythrose 4-phosphate + D-Fructose 6-phosphate <=> Sedoheptulose 7-phosphate + D-Glyceraldehyde 3-phosphate. Reaction R08575 (G11222_01600), as in step 7 of reaction sequence 2.
Step 10: From the product of step 8: Sedoheptulose 1,7-bisphosphate <=> Sedoheptulose 7-phosphate. Reaction R01845. No gene is listed for this step.
Step 11: Sedoheptulose 7-phosphate + D-Glyceraldehyde 3-phosphate <=> D-Ribose 5-phosphate + D-Xylulose 5-phosphate. Reaction R01641 (G11222_03995), as in step 6 of reaction sequence 2.
Step 12: D-Ribose 5-phosphate <=> D-Ribulose 5-phosphate. Reaction R01056 (G11222_01090), as in step 5 of reaction sequence 2.
Step 13: From the product of step 11: D-Xylulose 5-phosphate <=> D-Ribulose 5-phosphate. Reaction R01529 (G11222_00630), as in step 4 of reaction sequence 2.
Step 14: D-Ribulose 5-phosphate <=> D-Ribulose 1,5-bisphosphate. Reaction R01523. No gene is listed for this step.

Reaction sequence 14 (genes listed for only part of it)
Step 1: GTP <=> 2,5-Diamino-6-(5-phospho-D-ribosylamino)pyrimidin-4(3H)-one. Reaction R00425 (G11222_03890), as in step 1 of reaction sequence 4.
Step 2: 2,5-Diamino-6-(5-phospho-D-ribosylamino)pyrimidin-4(3H)-one <=> 5-Amino-6-(5'-phosphoribosylamino)uracil. 2,5-Diamino-6-(5-phospho-D-ribosylamino)pyrimidin-4(3H)-one + H2O <=> 5-Amino-6-(5'-phosphoribosylamino)uracil + Ammonia (R03459, EC 3.5.4.26). Catalysed by diaminohydroxyphosphoribosylaminopyrimidine deaminase / 5-amino-6-(5-phosphoribosylamino)uracil reductase: G11222_03885.
Step 3: 5-Amino-6-(5'-phosphoribosylamino)uracil <=> 5-Amino-6-(5'-phospho-D-ribitylamino)uracil. 5-Amino-6-(5'-phospho-D-ribitylamino)uracil + NADP+ <=> 5-Amino-6-(5'-phosphoribosylamino)uracil + NADPH + H+ (R03458, EC 1.1.1.193). Catalysed by diaminohydroxyphosphoribosylaminopyrimidine deaminase / 5-amino-6-(5-phosphoribosylamino)uracil reductase: G11222_03885.
Step 4: 5-Amino-6-(5'-phospho-D-ribitylamino)uracil <=> 5-Amino-6-(1-D-ribitylamino)uracil. Reaction R07280. No gene is listed for this step.
Step 5: New starting compound: D-Ribulose 5-phosphate <=> L-3,4-Dihydroxybutan-2-one 4-phosphate. D-Ribulose 5-phosphate <=> L-3,4-Dihydroxybutan-2-one 4-phosphate + Formate (R07281, EC 4.1.99.12). Catalysed by 3,4-dihydroxy 2-butanone 4-phosphate synthase / GTP cyclohydrolase II: G11222_03890.
Step 6: 5-Amino-6-(1-D-ribitylamino)uracil + L-3,4-Dihydroxybutan-2-one 4-phosphate <=> 6,7-Dimethyl-8-(D-ribityl)lumazine. 5-Amino-6-(1-D-ribitylamino)uracil + L-3,4-Dihydroxybutan-2-one 4-phosphate <=> 6,7-Dimethyl-8-(D-ribityl)lumazine + 2 H2O + Orthophosphate (R04457, EC 2.5.1.78). Catalysed by 6,7-dimethyl-8-ribityllumazine synthase: ribH (G11222_03895).
Step 7: 6,7-Dimethyl-8-(D-ribityl)lumazine <=> Riboflavin. 2 6,7-Dimethyl-8-(D-ribityl)lumazine <=> Riboflavin + 5-Amino-6-(1-D-ribitylamino)uracil (R00066, EC 2.5.1.9). Catalysed by riboflavin synthase: G11222_02095.

Name of this pathway: Metabolic pathways - Chlamydia trachomatis G/11222
KEGG pathway ctq01100
Class: Pathway map
